One subsystem of Path2Models BMID000000140831, a genome-scale metabolic model of Gardnerella vaginalis (strain 409-05): 5 reactions and 5 genes.
The model assigns no subsystems; reactions are grouped by the KEGG pathway of their KEGG reaction, so a group may be only a fragment of its pathway. Arrows are two-way because the pipeline did not curate directions.

reaction | equation | compartment | EC | gene rule | PMID
L-glutamate:tRNA(Glu) ligase (AMP-forming) | ATP + L-glutamate + tRNA(Glu) <-> diphosphate(3-) + AMP + L-glutamyl-tRNA(Glu) | intracellular | 6.1.1.17, 6.1.1.24 | HMPREF0424_0087 or HMPREF0424_0201 or MetaCyc_GJPT_201_MONOMER | -
Uroporphyrinogen-III carboxy-lyase | 4 H(+) + uroporphyrinogen III(8-) <-> 4 CO(2) + coproporphyrinogen III(4-) | intracellular | 4.1.1.37 | - | -
coproporphyrinogen-III:S-adenosyl-L-methionine oxidoreductase(decarboxylating) | 2 CO(2) + 2 5'-deoxyadenosine + protoporphyrinogen(2-) + 2 L-methionine zwitterion <-> 2 S-adenosyl-L-methionine + coproporphyrinogen III(4-) | intracellular | 1.3.99.22 | HMPREF0424_0852 or MetaCyc_GJPT_850_MONOMER | -
Coproporphyrinogen:oxygen oxidoreductase(decarboxylating) | 2 H(+) + dioxygen + coproporphyrinogen III(4-) <-> 2 CO(2) + 2 H2O + protoporphyrinogen(2-) | intracellular | 1.3.3.3 | HMPREF0424_0852 | -
protoheme ferro-lyase (protoporphyrin-forming) | 2 H(+) + heme b <-> Fe(2+) + Protoporphyrin | intracellular | 4.99.1.1 | - | -

Genes: HMPREF0424_0852, MetaCyc_GJPT_850_MONOMER, HMPREF0424_0087, HMPREF0424_0201, MetaCyc_GJPT_201_MONOMER

Subsystem: Porphyrin and chlorophyll metabolism